Vitamin B6 metabolism in Diaphorobacter nitroreducens
Subsystem of KBase model GCF_002214645.1, a genome-scale metabolic model of Diaphorobacter nitroreducens. It holds 11 reactions and 7 genes.
The model file names no subsystems; reactions are grouped by the subsystem or pathway that their identifiers have in BiGG, VMH, KEGG or MetaCyc, so a group may be only a fragment of its pathway.

- 1-deoxy-D-xylulose5-phosphate + 3-Amino-2-oxopropyl phosphate => 2 H2O + Phosphate + H+ + Pyridoxine phosphate in the cytosol. pyridoxine 5'-phosphate synthase (EC 2.6.99.2), encoded by BA022_RS00670. KEGG R05838.
- ATP + Pyridoxol <=> ADP + H+ + Pyridoxine phosphate in the cytosol. ATP:pyridoxine 5'-phosphotransferase (EC 2.7.1.-, 2.7.1.35), encoded by pdxK [BA022_RS04510]. KEGG R01909.
- O2 + Pyridoxine phosphate => Pyridoxal phosphate + H2O2 in the cytosol. Pyridoxine 5-phosphate:oxygen oxidoreductase (deaminating) (EC 1.4.3.5), encoded by pdxH [BA022_RS04270]. KEGG R00278.
- ATP + Pyridoxal <=> ADP + Pyridoxal phosphate + H+ in the cytosol. ATP:pyridoxal 5'-phosphotransferase (EC 2.7.1.35), encoded by pdxK [BA022_RS04510]. KEGG R00174.
- H2O + NAD + D-Erythrose4-phosphate => NADH + 2 H+ + 4-Phosphoerythronate in the cytosol. D-erythrose 4-phosphate:NAD+ oxidoreductase (EC 1.2.1.72), encoded by gap [BA022_RS16375]. KEGG R01825.
- NAD + 4-(Phosphonooxy)-threonine <=> NADH + H+ + 2-Amino-3-oxo-4-phosphonooxybutyrate in the cytosol. NAD-dependent threonine 4-phosphate dehydrogenase (EC 1.1.1.262), encoded by pdxA [BA022_RS11240]. KEGG R05681.
- H2O + 4-(Phosphonooxy)-threonine => Phosphate + 4-Hydroxy-L-threonine in the cytosol. O-Phospho-4-hydroxy-L-threonine phospho-lyase (adding water) (EC 4.2.3.1), encoded by thrC [BA022_RS00995]. KEGG R05086.
- ATP + PM <=> ADP + H+ + Pyridoxamine phosphate in the cytosol. ATP:pyridoxal 5'-phosphotransferase (EC 2.7.1.35), encoded by pdxK [BA022_RS04510]. KEGG R02493.
- H2O + O2 + Pyridoxamine phosphate => NH3 + Pyridoxal phosphate + H2O2 in the cytosol. Pyridoxamine-5'-phosphate:oxygen oxidoreductase (deaminating) (EC 1.4.3.5), encoded by pdxH [BA022_RS04270]. KEGG R00277.
- 2-Oxoglutarate + 4-(Phosphonooxy)-threonine <=> L-Glutamate + 2-Oxo-3-hydroxy-4-phosphobutanoate in the cytosol. O-Phospho-4-hydroxy-L-threonine:2-oxoglutarate aminotransferase (EC 2.6.1.52), encoded by serC [BA022_RS07195]. KEGG R05085.
- L-Glutamine + Glyceraldehyde3-phosphate + D-Ribulose5-phosphate => 3 H2O + Phosphate + Pyridoxal phosphate + L-Glutamate + H+ in the cytosol. Pyridoxal 5-phosphate synthase, no gene assigned.

Genes: BA022_RS00670, gap, pdxH, pdxA, pdxK, thrC, serC